A_muciniphila_BAA835 (cumbof/muODE): L-threonine degradation I
Organism: an organism or community that the file does not name
4 reactions and 2 genes.

- L-Serine -> Pyruvate + NH3 in the cytosol. L-serine ammonia-lyase (EC 4.3.1.19), encoded by NC_010655_1_590.
- L-Threonine -> NH3 + 2-Oxobutyrate in the cytosol. L-threonine ammonia-lyase (2-oxobutanoate-forming) (EC 4.3.1.19), encoded by NC_010655_1_590.
- CoA + 2-Oxobutyrate -> Formate + Propionyl-CoA in the cytosol. propanoyl-CoA:formate C-propanoyltransferase (EC 2.3.1.-, 2.3.1.54), encoded by NC_010655_1_1546.
- H2O + 2-iminiopropanoate -> Pyruvate + NH3 in the cytosol. 2-iminopropanoate deaminase (EC 3.5.99.10), no gene assigned.